640132.3 (emmamglass/ProbioticsAndWomensHealth): Purine metabolism
Organism: Segniliparus rotundus DSM 44985
87 reactions and 97 genes.
The model file names no subsystems; reactions are grouped by the subsystem or pathway that their identifiers have in BiGG, VMH, KEGG or MetaCyc, so a group may be only a fragment of its pathway.
Identifiers like srt:Srot_1287 are KEGG genes, often of other species, which seem to stand in for this genome's matching genes.

reaction | equation | compartment | EC | gene rule | PMID
rxn30429_c: 2'-Deoxyguanosine 5'-diphosphate:oxidized-thioredoxin | GDP + trdrd ⇌ dGDP + H2O + trdox | cytosol | 1.17.4.1 | srt:Srot_1287 or pml:ATP_00187 or srt:Srot_1286 | -
rxn33383_c: Dgdp Phosphotransferase | ATP + dGDP ⇌ ADP + dGTP | cytosol | 2.7.4.6 | srt:Srot_1757 | -
rxn32974_c: 2'-Deoxyguanosine 5'-triphosphate diphosphohydrolase | dGTP + H2O → dGMP + PPi + 2 H+ | cytosol | 3.6.1.-, 3.6.1.19 | srt:Srot_1534 or cst:CLOST_0588 | -
rxn32939_c: Dgmp Phosphotransferase | ATP + H+ + dGMP ⇌ ADP + dGDP | cytosol | 2.7.4.12, 2.7.4.8 | srt:Srot_2296 or plan:A1s21148_03735 | -
rxn35430_c: dATP:pyruvate O2-phosphotransferase | Phosphoenolpyruvate + H+ + dGDP ⇌ Pyruvate + dGTP | cytosol | 2.7.1.40 | srt:Srot_2057 | -
rxn35442_c: GTP:pyruvate 2-O-phosphotransferase | GDP + Phosphoenolpyruvate + H+ ⇌ Pyruvate + GTP | cytosol | 2.7.1.40 | srt:Srot_2057 | -
rxn35439_c: dATP:pyruvate 2-O-phosphotransferase | Phosphoenolpyruvate + H+ + dADP ⇌ Pyruvate + dATP | cytosol | 2.7.1.40 | srt:Srot_2057 | -
rxn31847_c: Dadp Phosphotransferase | ATP + dADP ⇌ dATP + ADP | cytosol | 2.7.4.6 | srt:Srot_1757 | -
rxn01352_c: dGTP triphosphohydrolase | H2O + dGTP ⇌ Deoxyguanosine + Triphosphate + H+ | cytosol | 3.1.5.1 | srt:Srot_1816 | -
rxn32378_c: 2'-Deoxyguanosine 5'-monophosphate phosphohydrolase | H2O + dGMP → Phosphate + Deoxyguanosine | cytosol | 3.1.3.5 | rlu:RLEG12_27955 | -
rxn30428_c: 2'-Deoxyadenosine 5'-diphosphate:oxidized-thioredoxin | ADP + trdrd ⇌ dADP + H2O + trdox | cytosol | 1.17.4.1 | srt:Srot_1287 or pml:ATP_00187 or srt:Srot_1286 | -
rxn32473_c: Atp:Damp Phosphotransferase | ATP + H+ + dAMP ⇌ ADP + dADP | cytosol | 2.7.4.11, 2.7.4.3 | srt:Srot_2889 | -
rxn35429_c: Adenylate Cyclase, Nucleus | ATP → cAMP + PPi + H+ | cytosol | 4.6.1.1 | lfs:HFV01_24045 or ter:Tery_3412 or nog:GKE62_09715 or rhl:LPU83_pLPU83d0820 or srt:Srot_0636 or aba:Acid345_2395 or mico:GDR74_02445 or mmic:RN08_1798 or rga:RGR602_CH00817 or emx:FKV68_21460 or fri:FraEuI1c_6737 or mets:DK389_24730 or bof:FQV39_14950 or srt:Srot_2919 or srt:Srot_2600 | -
rxn35432_c: Adenosine 3',5'-Phosphate 5'-Nucleotidohydrolase, Nucleus | H2O + cAMP → AMP + H+ | cytosol | 3.1.4.17, 3.1.4.53 | srt:Srot_3000 or bsca:BBSC_0132 | -
rxn35443_c: Guanylate Cyclase, Nucleus | GTP → cGMP + PPi + H+ | cytosol | 4.6.1.1, 4.6.1.2 | lfs:HFV01_24045 or ter:Tery_3412 or nog:GKE62_09715 or rhl:LPU83_pLPU83d0820 or srt:Srot_0636 or aba:Acid345_2395 or mico:GDR74_02445 or mmic:RN08_1798 or rga:RGR602_CH00817 or emx:FKV68_21460 or fri:FraEuI1c_6737 or mets:DK389_24730 or bof:FQV39_14950 or srt:Srot_2919 or srt:Srot_2600 | -
rxn28560_c: Adp-Ribose Pyrophosphatase | ADPribose + H2O → ribose-5-phosphate + AMP + 2 H+ | cytosol | 3.6.1.-, 3.6.1.13, 3.6.1.21 | aoi:AORI_P043 or tpz:Tph_c16130 | -
rxn38233_c: 3.6.4.9-RXN | H2O + ATP → ADP + Phosphate + H+ | cytosol | 3.6.1.15, 3.6.1.3, 3.6.1.5 | aaxa:NCTC10138_00241 or abf:AMK58_20105 or srt:Srot_0164 or rub:GBA63_18945 or jag:GJA_3584 | -
rxn35431_c: APS:ATP adenylyltransferase | APS + ATP → Sulfate + AppppA + H+ | cytosol | 2.7.7.53 | bcv:Bcav_1499 or sti:Sthe_2742 or dma:DMR_24830 or srt:Srot_1808 or mmal:CKJ54_13250 or fgg:FSB75_12625 | -
rxn00133_c: P1,P4-Bis(5'-Adenosyl)-Tetraphosphate Adenylohydrolase | H2O + AppppA ⇌ ATP + AMP + H+ | cytosol | 3.6.1.17, 3.6.1.61 | tth:TT_C1859 | -
rxn35428_c: ADP:ATP adenylyltransferase | ATP + ADP → Phosphate + H+ + AppppA | cytosol | 2.7.7.53 | bcv:Bcav_1499 or sti:Sthe_2742 or dma:DMR_24830 or srt:Srot_1808 or mmal:CKJ54_13250 or fgg:FSB75_12625 | -
rxn33568_c: GTP diphosphohydrolase (diphosphate-forming) | H2O + GTP → PPi + 2 H+ + GMP | cytosol | 3.6.1.19, 3.6.1.8 | srt:Srot_1534 or cst:CLOST_0588 | -
rxn32176_c: Guanylate Kinase | ATP + H+ + GMP ⇌ ADP + GDP | cytosol | 2.7.4.8 | srt:Srot_2296 or plan:A1s21148_03735 | -
rxn30908_c: 5'-AMP nucleotidase | H2O + GMP ⇌ Phosphate + Guanosine | cytosol | 3.1.3.5 | rlu:RLEG12_27955 | -
rxn15229_c: Guanosine ribohydrolase | Guanosine + H2O ⇌ Guanine + beta-D-Ribofuranose | cytosol | 3.2.2.1 | pter:C2L65_34500 or srt:Srot_0415 | -
rxn01446_c: Deoxyguanosine:orthophosphate ribosyltransferase | deoxyribose-1-phosphate + Guanine → Phosphate + Deoxyguanosine | cytosol | 2.4.2.1, 2.4.2.4 | srt:Srot_2668 | -
rxn30189_c: Purine Nucleoside Phosphorylase | Guanine + Ribose 1-phosphate → Phosphate + Guanosine | cytosol | 2.4.2.1, 2.4.2.15 | srt:Srot_2668 | -
rxn32386_c: Diphosphate 5-Phospho-Alpha-D-Ribosyltransferase | PRPP + Guanine → PPi + H+ + GMP | cytosol | 2.4.2.22, 2.4.2.7, 2.4.2.8 | srt:Srot_1456 or syf:Synpcc7942_2454 or srt:Srot_0399 | -
rxn33256_c: Guanine Deaminase | H2O + H+ + Guanine → NH3 + XAN | cytosol | 3.5.4.3 | srt:Srot_2982 | -
rxn32246_c: RXN0-363 | Xanthosine + H2O ⇌ D-Ribose + XAN | cytosol | 3.2.2.1, 3.2.2.8 | pter:C2L65_34500 or srt:Srot_0415 | -
rxn31779_c: Xanthine Dehydrogenase | H2O + NAD + XAN ⇌ Urate + NADH + H+ | cytosol | 1.1.1.204, 1.17.1.4 | azl:AZL_c04690 or srt:Srot_1540 or srt:Srot_1541 | -
rxn16356_c: Urate,Nadh:Oxygen Oxidoreductase (5-Hydroxyisourate Forming) | NADH + O2 + H+ + Urate → H2O + NAD + 5-Hydroxyisourate | cytosol | 1.14.13.113 | kgy:EHF36_08190 or srt:Srot_0187 or ssyi:EKG83_03050 | -
rxn35444_c: Hydroxyisourate Hydrolase | 5-Hydroxyisourate + H2O ⇌ H+ + 5-Hydroxy-2-oxo-4-ureido-2,5-dihydro-1H-imidazole-5-carboxylate | cytosol | 3.5.2.17 | srt:Srot_3066 | -
rxn35436_c: Allantoin Synthetase | 5-Hydroxy-2-oxo-4-ureido-2,5-dihydro-1H-imidazole-5-carboxylate + H+ → Allantoin + CO2 | cytosol | 4.1.1.- | noh:G5V57_19350 or srt:Srot_0394 or srt:Srot_3065 | -
rxn02761_c: (S)(+)-Allantoin racemase | Allantoin ⇌ (R)-Allantoin | cytosol | 5.1.99.3 | srt:Srot_1538 | -
rxn32917_c: Hypoxanthine:Nad+ Oxidoreductase | H2O + NAD + HYXN ⇌ NADH + H+ + XAN | cytosol | 1.17.1.4 | azl:AZL_c04690 or srt:Srot_1540 or srt:Srot_1541 | -
rxn33382_c: Xanthosine:Orthophosphate Ribosyltransferase | XAN + Ribose 1-phosphate → Phosphate + Xanthosine | cytosol | 2.4.2.-, 2.4.2.1 | srt:Srot_2668 | -
rxn33365_c: Xmp:Pyrophosphate Phosphoribosyltransferase | PRPP + XAN → PPi + H+ + XMP | cytosol | 2.4.2.22, 2.4.2.8 | srt:Srot_0399 | -
rxn27919_c: Gmp Synthetase | XMP + ATP + NH3 → AMP + GMP + PPi + 3 H+ | cytosol | 6.3.4.1, 6.3.5.2 | srt:Srot_0828 | -
rxn38134_c: GMP synthase | H2O + ATP + L-Glutamine + XMP → PPi + AMP + L-Glutamate + 3 H+ + GMP | cytosol | 6.3.5.2 | srt:Srot_0828 | -
rxn27944_c: IMP dehydrogenase | H2O + NAD + IMP ⇌ NADH + H+ + XMP | cytosol | 1.1.1.205 | cau:Caur_0616 or srt:Srot_2940 or srt:Srot_2941 | -
rxn33762_c: Xanthosine 5'-Phosphate Phosphohydrolase | H2O + XMP → Phosphate + Xanthosine | cytosol | 3.1.3.5 | rlu:RLEG12_27955 | -
rxn37600_c: Inosinase | Inosine + H2O ⇌ HYXN + beta-D-Ribofuranose | cytosol | 3.2.2.1, 3.2.2.2 | pter:C2L65_34500 or srt:Srot_0415 | -
rxn01358_c: Inosine:Phosphate Alpha-D-Ribosyltransferase | HYXN + Ribose 1-phosphate → Phosphate + Inosine | cytosol | 2.4.2.1, 2.4.2.15 | srt:Srot_2668 | -
rxn31942_c: Adenosine Deaminase | H2O + H+ + Adenosine ⇌ NH3 + Inosine | cytosol | 3.5.4.4 | srt:Srot_1884 or srt:Srot_2151 | -
rxn30907_c: 5'-AMP nucleotidase | H2O + IMP ⇌ Phosphate + Inosine | cytosol | 3.1.3.5, 3.1.3.99 | rlu:RLEG12_27955 | -
rxn01985_c: Deoxyinosine:orthophosphate ribosyltransferase | HYXN + deoxyribose-1-phosphate → Deoxyinosine + Phosphate | cytosol | 2.4.2.1, 2.4.2.4 | srt:Srot_2668 | -
rxn32204_c: Deoxyadenosine Aminohydrolase | H2O + H+ + Deoxyadenosine ⇌ NH3 + Deoxyinosine | cytosol | 3.5.4.4 | srt:Srot_1884 or srt:Srot_2151 | -
rxn32969_c: Hypoxanthine Phosphoribosyltransferase | PRPP + HYXN → PPi + H+ + IMP | cytosol | 2.4.2.8 | srt:Srot_0399 | -
rxn27686_c: ADENYLOSUCCINATE-SYNTHASE-RXN | L-Aspartate + IMP + GTP → Adenylosuccinate + Phosphate + GDP + 2 H+ | cytosol | 6.3.4.4 | srt:Srot_1620 | -
rxn27708_c: 6-N-(1,2-dicarboxyethyl)AMP AMP-lyase | Adenylosuccinate ⇌ AMP + Fumarate | cytosol | 4.3.2.2 | srt:Srot_0145 | -
rxn35698_c: 6-N-(1,2-Dicarboxyethyl)Amp Amp-Lyase | SAICAR ⇌ Fumarate + AICAR | cytosol | 4.3.2.2 | srt:Srot_0145 | -
rxn27692_c: 10-Formyltetrahydrofolate:5'-phosphoribosyl-5-amino-4- | 10-Formyltetrahydrofolate + AICAR ⇌ FAICAR + Tetrahydrofolate | cytosol | 2.1.2.3 | srt:Srot_1502 | -
rxn32750_c: Phosphoribosylglycinamide Formyltransferase | 10-Formyltetrahydrofolate + GAR ⇌ H+ + Tetrahydrofolate + N-Formyl-GAR | cytosol | 2.1.2.2 | srt:Srot_1501 | -
rxn32174_c: Phosphoribosylformylglycinamidine Synthase | N-Formyl-GAR + H2O + ATP + L-Glutamine → 5'-Phosphoribosylformylglycinamidine + ADP + Phosphate + L-Glutamate + H+ | cytosol | 6.3.5.3 | opr:Ocepr_0685 or taci:TDSAC_1210 | -
rxn32851_c: Phosphoribosylformylglycinamidine Cyclo-Ligase | ATP + 5'-Phosphoribosylformylglycinamidine ⇌ AIR + ADP + Phosphate + H+ | cytosol | 6.3.3.1 | srt:Srot_3026 | -
rxn05114_c: 5-Amino-1-(5-Phospho-D-Ribosyl)Imidazole:Carbon-Dioxide Ligase (Adp-Forming) | ATP + H2CO3 + AIR → 5-phosphoribosyl-5-carboxyaminoimidazole + ADP + Phosphate + 2 H+ | cytosol | 6.3.4.18 | srt:Srot_2974 | -
rxn02938_c: 1-(5-Phospho-D-ribosyl)-5-amino-4-imidazolecarboxylate carboxy-lyase | 5'-Phosphoribosyl-4-carboxy-5-aminoimidazole + H+ ⇌ CO2 + AIR | cytosol | 4.1.1.21 | - | -
rxn30710_c: IMP 1,2-hydrolase (decyclizing) | FAICAR → H2O + IMP | cytosol | 2.1.2.3, 3.5.4.10 | srt:Srot_1502 | -
rxn37586_c: N-Ribosyladenine Ribohydrolase | Adenosine + H2O ⇌ Adenine + beta-D-Ribofuranose | cytosol | 3.2.2.1, 3.2.2.7 | pter:C2L65_34500 or srt:Srot_0415 | -
rxn30188_c: Purine Nucleoside Phosphorylase | Phosphate + Adenosine ⇌ Adenine + Ribose 1-phosphate | cytosol | 2.4.2.1 | srt:Srot_2668 | -
rxn01859_c: Deoxyadenosine:orthophosphate ribosyltransferase | Adenine + deoxyribose-1-phosphate → Deoxyadenosine + Phosphate | cytosol | 2.4.2.1 | srt:Srot_2668 | -
rxn38024_c: ADENPRIBOSYLTRAN-RXN | PRPP + Adenine → PPi + AMP + H+ | cytosol | 2.4.2.7, 2.4.2.8 | srt:Srot_1456 or syf:Synpcc7942_2454 or srt:Srot_0399 | -
rxn33490_c: Sulfate Adenylyltransferase | PPi + APS → ATP + Sulfate | cytosol | 2.7.7.4 | srt:Srot_2685 or bbet:F8237_20105 or mno:Mnod_1799 or azz:DEW08_13305 or srt:Srot_2684 or alus:STSP2_00020 or mes:Meso_0834 or bbt:BBta_6984 | -
rxn27688_c: Adenylylsulfate Kinase | ATP + APS ⇌ 3-phosphoadenylylsulfate + ADP + H+ | cytosol | 2.7.1.25 | bbet:F8237_20105 or azz:DEW08_13305 or srt:Srot_2684 or alus:STSP2_00020 or mes:Meso_0834 or bbt:BBta_6984 | -
rxn19141_c: Allantoinase | (S)-(+)-allantoin + H2O → H+ + Allantoate | cytosol | 3.5.2.5 | rhb:NY08_1421 | -
rxn35433_c: Allantoate Amidinohydrolase | Allantoate + H2O ⇌ Ureidoglycolate + Urea | cytosol | 3.5.3.4 | srt:Srot_2184 | -
rxn33193_c: Gtp Diphosphokinase | ATP + GTP ⇌ AMP + 2 H+ + Guanosine 5'-triphosphate,3'-diphosphate | cytosol | 2.7.6.5 | srt:Srot_1457 | -
rxn33412_c: Guanosine-5'-Triphosphate,3'-Diphosphate Pyrophosphatase | Guanosine 5'-triphosphate,3'-diphosphate + H2O → Guanosine 3',5'-bis(diphosphate) + Phosphate + H+ | cytosol | 3.6.1.11, 3.6.1.40 | crd:CRES_1615 or srt:Srot_1635 or srt:Srot_1506 | -
rxn33062_c: Guanosine-3',5'-bis(diphosphate) 3'-pyrophosphohydrolase | H2O + Guanosine 3',5'-bis(diphosphate) → PPi + GDP | cytosol | 3.1.7.2 | srt:Srot_1457 | -
rxn03039_c: 1-(5'-Phosphoribosyl)-5-Amino-4-Imidazolecarboxamide:Pyrophosphate Phosphoribosyltransferase | 5-Amino-4-imidazolecarboxyamide + PRPP → AICAR + PPi + H+ | cytosol | 2.4.2.7 | srt:Srot_1456 or syf:Synpcc7942_2454 | -
rxn37546_c: Phosphoribosylaminoimidazole-Succinocarboxamide Synthetase | 5'-Phosphoribosyl-4-carboxy-5-aminoimidazole + ATP + L-Aspartate → SAICAR + ADP + Phosphate + 2 H+ | cytosol | 6.3.2.6 | srt:Srot_0239 or pra:PALO_01055 | -
rxn33573_c: ATP:IDP phosphotransferase | ATP + IDP ⇌ ADP + ITP | cytosol | 2.7.4.6 | srt:Srot_1757 | -
rxn32148_c: Inosine 5'-triphosphate pyrophosphohydrolase | H2O + ITP → PPi + 2 H+ + IMP | cytosol | 3.6.1.-, 3.6.1.19, 3.6.1.8 | srt:Srot_1534 or cst:CLOST_0588 | -
rxn14393_c: ATP:ADP phosphatransferase | → | several | - | srt:Srot_1757 | - Closed in the default model.
rxn33024_c: Gdp Phosphotransferase | ATP + GDP ⇌ ADP + GTP | cytosol | 2.7.4.6 | srt:Srot_1757 | -
rxn02517_c: Atp:Didp Phosphotransferase | dIDP + ATP ⇌ dITP + ADP | cytosol | 2.7.4.6 | srt:Srot_1757 | -
rxn02518_c: 2'-Deoxyinosine-5'-triphosphate pyrophosphohydrolase | dITP + H2O → dIMP + PPi + 2 H+ | cytosol | 3.6.1.-, 3.6.1.19 | srt:Srot_1534 or cst:CLOST_0588 | -
rxn02020_c: P1,P4-Bis(5'-nucleosyl)-tetraphosphate nucleotidohydrolase | XppppX + H2O → H+ + XMP + XTP | cytosol | 3.6.1.17 | tth:TT_C1859 | -
rxn01962_c: XTP pyrophosphohydrolase | XTP + H2O → PPi + 2 H+ + XMP | cytosol | 3.6.1.-, 3.6.1.19, 3.6.1.66 | srt:Srot_1534 or cst:CLOST_0588 | -
rxn32324_c: Bis(5'-Nucleosyl)-Tetraphosphatase (Asymmetrical) | GppppG + H2O → GTP + H+ + GMP | cytosol | 3.6.1.17 | tth:TT_C1859 | -
rxn05115_c: 5-carboxyamino-1-(5-phospho-D-ribosyl)imidazole carboxymutase | 5'-Phosphoribosyl-4-carboxy-5-aminoimidazole → H+ + 5-phosphoribosyl-5-carboxyaminoimidazole | cytosol | 5.4.99.18 | srt:Srot_2973 or mgro:FZ046_21955 | -
rxn31973_c: 5'-Nucleotidase | H2O + AMP → Phosphate + Adenosine | cytosol | 3.1.3.5 | rlu:RLEG12_27955 | -
rxn38020_c: ADENOSINE-KINASE-RXN | ATP + Adenosine → ADP + AMP + H+ | cytosol | 2.7.1.20, 2.7.1.74 | srt:Srot_2984 | -
rxn33474_c: 2'-Deoxyadenosine 5'-monophosphate phosphohydrolase | dAMP + H2O → Phosphate + Deoxyadenosine | cytosol | 3.1.3.5 | rlu:RLEG12_27955 | -
rxn28100_c: Glutamine Ribosylpyrophosphate 5-Phosphate Amidotransferase | H2O + L-Glutamine + PRPP → PPi + L-Glutamate + H+ + 5-Phosphoribosylamine | cytosol | 2.4.2.14 | srt:Srot_3034 | -
rxn27916_c: Phosphoribosylglycinamide Synthetase | 5-Phosphoribosylamine + ATP + Glycine → GAR + ADP + Phosphate + H+ | cytosol | 6.3.4.13 | srt:Srot_0449 or mtw:CQW49_04980 | -
rxn27685_c: Adenylokinase | ATP + AMP + H+ ⇌ 2 ADP | cytosol | 2.7.4.3 | srt:Srot_2889 | -